Inositol phosphate metabolism in Cutibacterium acnes HL083PA1
Subsystem of AGORA2 Cutibacterium acnes HL083PA1, a genome-scale metabolic model of Cutibacterium acnes HL083PA1, version 2.01. It holds 9 reactions and 14 genes.

reaction | equation | compartment | EC | gene rule | PMID
inositol 2 dehydrogenase | myo-inositol + NAD+ → 2-Inosose + H+ + NADH | cytosol | 1.1.1.18 | (WP_002520059.1 or HMPREF9585_RS05945 or HMPREF9585_RS05935 or HMPREF9585_RS05915) or WP_002516663.1 | -
2-Inosose dehydratase | 2-Inosose → D-2,3-Diketo 4-deoxy-epi-inositol + H2O | cytosol | 4.2.1.44 | HMPREF9585_RS05920 or WP_002548229.1 | -
D-2,3-Diketo 4-deoxy-epi-inositol dehydratase | D-2,3-Diketo 4-deoxy-epi-inositol + H2O → 2-deoxy-5-keto-D-gluconic acid + H+ | cytosol | 3.7.1 | HMPREF9585_RS05965 | -
5-deoxy-glucuronate isomerase (EC 5.3.1.-) | 5-Deoxy glucuronic acid ⇌ 2-deoxy-5-keto-D-gluconic acid | cytosol | 5.3.1.30 | WP_002516676.1 or HMPREF9585_RS05970 | -
2-Deoxy-5-Keto-D-gluconate kinase | ATP + 2-deoxy-5-keto-D-gluconic acid → ADP + 6-phosphonato-5-dehydro-2-deoxy-D-gluconate(3-) + H+ | cytosol | 2.7.1.92 | (HMPREF9585_RS05970 or WP_002516676.1) and HMPREF9585_RS05980 | -
2-Deoxy-5-keto-D-gluconate 6-phosphate aldolase | 6-phosphonato-5-dehydro-2-deoxy-D-gluconate(3-) → Dihydroxyacetone phosphate + 3-oxopropanoate | cytosol | 4.1.2.29 | HMPREF9585_RS05975 | -
D-2,3-Dikety 4-deoxy-epi-inisitol dehydratase | D-2,3-Diketo 4-deoxy-epi-inositol + H2O → 5-Deoxy glucuronic acid + H+ | cytosol | 3.7.1.22 | HMPREF9585_RS05965 | -
myo-Inositol-hexakisphosphate 6-phosphohydrolase | H2O + myo-inositol hexakisphosphate(12-) ⇌ myo-inositol 1,3,4,5,6-pentakisphosphate(10-) + phosphate | cytosol | - | HMPREF9585_RS04305 | -
ATP:1-phosphatidyl-1D-myo-inositol-4-phosphate 5-phosphotransferase | ATP + 1-phosphatidyl-1D-myo-inositol 4-phosphate(3-) ⇌ ADP + H+ + phosphatidylinositol 4,5-bisphosphate | cytosol | - | WP_002543207.1 | -